2702.464 (emmamglass/bacterialvaginosis_interactions): Phenylalanine, tyrosine and tryptophan biosynthesis
Organism: Gardnerella vaginalis
15 reactions and 13 genes.
The model file names no subsystems; reactions are grouped by the subsystem or pathway that their identifiers have in BiGG, VMH, KEGG or MetaCyc, so a group may be only a fragment of its pathway.
Gene identifiers with a prefix, such as vow:A9237_17550, appear to be sequence matches in KEGG and can belong to other species.

1. L-Arogenate hydro-lyase (decarboxylating) (rxn19253_c), EC 4.2.1.51, 4.2.1.91
   Pretyrosine + H+ -> H2O + CO2 + L-Phenylalanine  (cytosol)
   Genes: vow:A9237_17550 or bbay:A4V04_08065 or gva:HMPREF0424_0482

2. Dahpsyn-Rxn.N (rxn38069_c), EC 2.5.1.54, 4.1.2.15
   H2O + Phosphoenolpyruvate + D-Erythrose4-phosphate -> DAHP + Phosphate  (cytosol)
   Genes: gva:HMPREF0424_0218

3. 3-Dehydroquinate-Synthase-Rxn.D (rxn32559_c), EC 4.2.3.4
   DAHP -> 5-Dehydroquinate + Phosphate  (cytosol)
   Genes: gva:HMPREF0424_0380

4. 3-DEHYDROQUINATE-DEHYDRATASE-RXN (rxn30580_c), EC 4.2.1.10
   5-Dehydroquinate <-> H2O + 3-Dehydroshikimate  (cytosol)
   Genes: gva:HMPREF0424_0381

5. Shikimate 5-Dehydrogenase (rxn27110_c), EC 1.1.1.25, 1.1.1.282
   NADP + Shikimate <-> 3-Dehydroshikimate + NADPH + H+  (cytosol)
   Genes: gva:HMPREF0424_0911 or ptp:RCA23_c30470

6. ATP:shikimate 3-phosphotransferase (rxn38710_c), EC 2.7.1.71
   Shikimate + ATP <-> ADP + H+ + 3-phosphoshikimate  (cytosol)
   Genes: gva:HMPREF0424_0380

7. 3-Phosphoshikimate 1-Carboxyvinyltransferase (rxn33166_c), EC 2.5.1.19
   Phosphoenolpyruvate + 3-phosphoshikimate -> 5-O--1-Carboxyvinyl-3-phosphoshikimate + Phosphate  (cytosol)
   Genes: gva:HMPREF0424_0622

8. Chorismate Synthase (rxn32460_c), EC 4.2.3.5
   5-O--1-Carboxyvinyl-3-phosphoshikimate -> Phosphate + Chorismate  (cytosol)
   Genes: gva:HMPREF0424_0379

9. Chorismate Mutase (rxn33299_c), EC 5.4.99.5
   Chorismate -> Prephenate  (cytosol)
   Genes: gva:HMPREF0424_0482 or gva:HMPREF0424_0113

10. Prephenate Dehydratase (rxn33346_c), EC 4.2.1.51, 4.2.1.91
   Prephenate + H+ -> Phenylpyruvate + H2O + CO2  (cytosol)
   Genes: vow:A9237_17550 or bbay:A4V04_08065 or gva:HMPREF0424_0482

11. Prephenate Dehydrogenase (rxn33078_c), EC 1.3.1.12
   NAD + Prephenate -> NADH + CO2 + p-hydroxyphenylpyruvate  (cytosol)
   Genes: gva:HMPREF0424_0483

12. Chorismate pyruvate-lyase (amino-accepting) (rxn00727_c), EC 4.1.3.27
   L-Glutamine + Chorismate -> Pyruvate + L-Glutamate + H+ + Anthranilate  (cytosol)

13. ANPRT (rxn38274_c), EC 2.4.2.18
   Anthranilate + PRPP -> N-5-phosphoribosyl-anthranilate + PPi + H+  (cytosol)
   Genes: daa:AKL17_1428

14. N-(5-Phospho-beta-D-ribosyl)anthranilate ketol-isomerase (rxn02508_c), EC 5.3.1.24
   N-5-phosphoribosyl-anthranilate <-> 1-(2-carboxyphenylamino)-1-deoxyribulose 5-phosphate  (cytosol)

15. 1-(2-Carboxyphenylamino)-1-Deoxy-D-Ribulose-5-Phosphate Carboxy-Lyase(Cyclizing) (rxn02507_c), EC 4.1.1.48
   1-(2-carboxyphenylamino)-1-deoxyribulose 5-phosphate + H+ -> Indoleglycerol phosphate + H2O + CO2  (cytosol)